AGORA2 Helicobacter pylori GAM201Ai: Cholesterol metabolism
Organism: Helicobacter pylori GAM201Ai
4 reactions and 3 genes.
Reactions are grouped by the subsystem they have in other AGORA2 strains.

reaction | equation | compartment | EC | gene rule | PMID
DMATT: Dimethylallyltranstransferase | Dimethylallyl diphosphate + Isopentenyl diphosphate => Geranyl diphosphate + Diphosphate | cytoplasm | 2.5.1.1 | unknown gene and HMPREF1403_RS09650 and unknown genes | -
GRTT: Geranyltranstransferase | Geranyl diphosphate + Isopentenyl diphosphate => Farnesyl diphosphate + Diphosphate | cytoplasm | 2.5.1.10 | (unknown gene and HMPREF1403_RS09650 and unknown genes or HMPREF1403_RS09650 | -
FT: Farnesyltranstransferase (Trans, Trans, Cis-Geranylgeranyl Diphosphate-Generating) | Farnesyl diphosphate + Isopentenyl diphosphate => Diphosphate + trans,trans,cis-Geranylgeranyl diphosphate | cytoplasm | 2.5.1.- | HMPREF1403_RS04005 | -
SQLE: Squalene epoxidase (nad[c]) | proton + Nicotinamide adenine dinucleotide - reduced + O2 + squalene => (S)-2,3-epoxysqualene + Water + Nicotinamide adenine dinucleotide | cytoplasm | - | WP_000494604.1 | -

Genes: HMPREF1403_RS09650, HMPREF1403_RS04005, WP_000494604.1